EMBL GEMs Blattabacterium sp Cryptocercus punctulatus str Cpu: Aromatic Compounds Degradation, Nicotinic acid pathway
Organism: Blattabacterium sp Cryptocercus punctulatus str Cpu
6 reactions.
The model file names no subsystems; reactions are grouped by the subsystem or pathway that their identifiers have in BiGG, VMH, KEGG or MetaCyc, so a group may be only a fragment of its pathway.

- Nicotinate + 0.5 O2 -> 6-Hydroxynicotinate in the cytosol. Nicotinic acid 6 Hydroxylase, no gene assigned.
- 2 H+ + NADH + O2 + 6-Hydroxynicotinate -> CO2 + H2O + NAD+ + 2,5-Dihydroxypyridine in the cytosol. 6 hydroxynicotinic acid monooxygenase (EC 1.14.13.114), no gene assigned.
- O2 + 2,5-Dihydroxypyridine -> H+ + N-Formyl maleamic acid in the cytosol. 2 5 dihydroxypyridine dioxygenase (EC 1.13.11.9), no gene assigned.
- H2O + N-Formyl maleamic acid -> Formate + H+ + Maleamate in the cytosol. N Formyl maleate deformylase (EC 3.5.1.106), no gene assigned.
- H2O + Maleamate -> Ammonium + Maleate in the cytosol. Pyrazinamidase (EC 3.5.1.107), no gene assigned.
- Maleate <-> Fumarate in the cytosol. Maleate cis trans isomerase (EC 5.2.1.1), no gene assigned.